Quorum sensing - Brucella suis ZW043
KEGG pathway bsw02024
Organism: Brucella suis ZW043 (Prokaryotes > Bacteria > Alphaproteobacteria > Brucella)
The steps and any description are KEGG's general ones. This genome's genes are matched to them by orthology.
Class: Cellular Processes > Cellular community - prokaryotes

Quorum sensing (QS) is a regulatory system that allows bacteria to share information about cell density and adjust gene expression accordingly. All QS bacteria produce and release chemical signal molecules called autoinducers (AIs) that increase in concentration as a function of cell density. The most commonly studied AIs belong to one of the following three categories: acylated homoserine lactones, also referred to as AI-1, used by Gram-negative bacteria; peptide signals, used by Gram-positive bacteria; and AI-2, used by both Gram-negative and Gram-positive bacteria. QS can be divided into at least 4 steps: production of AIs by the bacterial cell; release of AIs, either actively or passively, into the surrounding environment; recognition of AIs by specific receptors; and leading to changes in gene regulation once they exceed a threshold concentration. The processes controlled by QS include virulence, competence, conjugation, antibiotic production, motility, sporulation, and biofilm formation.

Interactions and regulation (reference wiring, genes placed by orthology)
Succinate semialdehyde inhibits IY71_08095 [blcR].

Genes
IY71_00010: microcin ABC transporter ATP-binding protein [K10823, K15583]
IY71_00015: peptide ABC transporter permease [K15582]
IY71_00020: ABC transporter [K15581]
IY71_00360: hemolysin III [K01995]
IY71_00365: branched-chain amino acid ABC transporter permease [K01998]
IY71_00370: ABC transporter permease [K01997]
IY71_00375: amino acid-binding protein [K01999]
IY71_00720: bicyclomycin resistance protein [K02035]
IY71_01560: long-chain fatty acid--CoA ligase [K01897; EC 6.2.1.3]
IY71_03840: 5-amino-6-(5-phosphoribosylamino)uracil reductase [K11752; EC 3.5.4.26, 1.1.1.193]
IY71_04440: membrane protein [K03210]
IY71_04445: preprotein translocase subunit SecD/SecF [K12257]
IY71_05030: phospho-2-dehydro-3-deoxyheptonate aldolase [K01626; EC 2.5.1.54]
IY71_05530: RNA-binding protein Hfq [K03666]
IY71_05650: preprotein translocase subunit SecG [K03075]
IY71_06020: preprotein translocase subunit SecY [K03076]
IY71_06190: preprotein translocase subunit SecE [K03073]
IY71_06400: amino acid-binding protein [K01999]
IY71_06555: preprotein translocase subunit SecD/SecF [K12257]
IY71_06775: isomerase [K06998; EC 5.3.3.17]
IY71_07775: peptide ABC transporter ATPase [K02032]
IY71_07780: ABC transporter [K02031]
IY71_07785: D-ala-D-ala transporter subunit [K02034]
IY71_07790: peptide ABC transporter permease [K02033]
IY71_07805: ABC transporter substrate-binding protein [K02035]
IY71_07835: peptide ABC transporter substrate-binding protein [K02035]
IY71_07840: peptide ABC transporter [K02033]
IY71_07845: peptide ABC transporter permease [K02034]
IY71_07850: peptide ABC transporter ATP-binding protein [K02031]
IY71_07855: hypothetical protein [K02032]
IY71_07865: glutathione-binding protein [K02035]
IY71_07870: peptide ABC transporter permease [K02033]
IY71_07875: peptide ABC transporter permease [K02034]
IY71_07885: peptide ABC transporter ATP-binding protein [K02031]
IY71_07890: peptide ABC transporter ATP-binding protein [K02032]
IY71_08095: IclR family transcriptional regulator [K20539]
IY71_08745: amino acid ABC transporter substrate-binding protein [K01999]
IY71_08750: amino acid ABC transporter substrate-binding protein [K01999]
IY71_08765: branched-chain amino acid ABC transporter ATP-binding protein [K01995]
IY71_08770: ABC transporter permease [K01998]
IY71_08775: branched-chain amino acid transporter permease subunit LivH [K01997]
IY71_08945: RNA-binding protein [K03106; EC 3.6.5.4]
IY71_09480: cell division protein FtsY [K03110]
IY71_09525: preprotein translocase subunit SecA [K03070; EC 7.4.2.8]
IY71_10470: preprotein translocase subunit SecB [K03071]
IY71_11080: amino acid ABC transporter substrate-binding protein [K01999]
IY71_11240: amino acid-binding protein [K01999]
IY71_11245: ABC transporter permease [K01997]
IY71_11250: branched-chain amino acid ABC transporter permease [K01998]
IY71_11255: branched-chain amino acid ABC transporter substrate-binding protein [K01995]
IY71_11260: mannosyltransferase [K01996]
IY71_11650: spermidine/putrescine ABC transporter ATPase [K02052]
IY71_11655: spermidine/putrescine ABC transporter permease [K02053]
IY71_11660: acriflavin resistance protein [K02054]
IY71_11665: iron ABC transporter substrate-binding protein [K02055]
IY71_12625: preprotein translocase subunit SecD/SecF [K12257]
IY71_12630: membrane protein [K03210]
IY71_12710: spermidine/putrescine ABC transporter substrate-binding protein [K02055]
IY71_12715: spermidine/putrescine ABC transporter ATPase [K02052]
IY71_12720: ABC transporter permease [K02054]
IY71_12725: polyamine ABC transporter permease [K02053]
IY71_12890: conjugal transfer protein TrbL [K07344]
IY71_12900: conjugal transfer protein TrbJ [K20266]
IY71_13025: amino acid-binding protein [K01999]
IY71_13030: branched-chain amino acid ABC transporter permease [K01997]
IY71_13040: branched-chain amino acid ABC transporter ATP-binding protein [K01995, K01998]
livF (IY71_13045): leucine/isoleucine/valine transporter ATP-binding subunit [K01996]
IY71_13070: amino acid-binding protein [K01999]
dppD (IY71_13095): peptide ABC transporter ATP-binding protein [K02031]
IY71_13105: peptide ABC transporter permease [K02034]
IY71_13110: peptide permease [K02033]
IY71_13115: peptide ABC transporter substrate-binding protein [K02035]
IY71_13715: microcin ABC transporter ATP-binding protein [K10823, K15583]
IY71_13720: peptide ABC transporter permease [K15582]
IY71_13725: ABC transporter [K15581]
IY71_13730: ABC transporter substrate-binding protein [K15580]
IY71_13735: ABC transporter substrate-binding protein [K15580]
IY71_13950: bicyclomycin resistance protein [K02035]
IY71_14295: amino acid-binding protein [K01999]
IY71_14300: ABC transporter permease [K01997]
IY71_14305: branched-chain amino acid ABC transporter permease [K01998]
IY71_14310: hemolysin III [K01995]
IY71_14920: peptide ABC transporter ATP-binding protein [K02032]
IY71_14925: ABC transporter ATP-binding protein [K02031]
IY71_14930: peptide ABC transporter permease [K02034]
IY71_14935: ABC transporter permease [K02033]
IY71_14940: ABC transporter substrate-binding protein [K02035]
IY71_15045: ABC transporter permease [K02053]
IY71_15050: ABC transporter permease [K02054]
IY71_15055: spermidine/putrescine ABC transporter ATP-binding protein [K02052]
IY71_15060: ABC transporter substrate-binding protein [K02055]
IY71_15765: ABC transporter permease [K01999]
IY71_15770: amino acid ABC transporter ATP-binding protein [K01995]
IY71_15775: histidinol dehydrogenase [K01996]
IY71_15780: ABC transporter permease [K01997]
IY71_15785: ABC transporter permease [K01998]
IY71_16040: peptide ABC transporter ATP-binding protein [K02032]
IY71_16045: ABC transporter [K02031]
IY71_16050: peptide ABC transporter permease [K02034]
IY71_16055: peptide ABC transporter [K02033]
IY71_16060: ABC transporter substrate-binding protein [K02035]
IY71_16110: insertase [K03217]
IY71_16365: peptide ABC transporter ATPase [K02032]
IY71_16370: ABC transporter [K02031]
IY71_16375: D-ala-D-ala transporter subunit [K02034]
IY71_16380: peptide ABC transporter permease [K02033]
IY71_16395: ABC transporter substrate-binding protein [K02035]
IY71_16425: peptide ABC transporter substrate-binding protein [K02035]
IY71_16430: peptide ABC transporter [K02033]
IY71_16435: peptide ABC transporter permease [K02034]
IY71_16440: peptide ABC transporter ATP-binding protein [K02031]
IY71_16445: hypothetical protein [K02032]
IY71_16455: glutathione-binding protein [K02035]
IY71_16460: peptide ABC transporter permease [K02033]
IY71_16465: peptide ABC transporter permease [K02034]
IY71_16475: peptide ABC transporter ATP-binding protein [K02031]
IY71_16480: peptide ABC transporter ATP-binding protein [K02032]
IY71_16645: Fur family transcriptional regulator [K09823]
IY71_16880: branched-chain amino acid ABC transporter substrate-binding protein [K01999]
IY71_16885: branched-chain amino acid ABC transporter permease [K01997]
IY71_16890: branched-chain amino acid ABC transporter ATP-binding protein [K01995, K01998]
IY71_16895: branched-chain amino acid ABC transporter ATP-binding protein [K01996]
IY71_16975: amino acid ABC transporter substrate-binding protein [K01999]
IY71_16980: branched-chain amino acid ABC transporter permease [K01997]
IY71_16990: branched-chain amino acid ABC transporter ATP-binding protein [K01995]
livF (IY71_16995): leucine/isoleucine/valine transporter ATP-binding subunit [K01996]

Compounds on the reference map, across all species
Oxygen; Orthophosphate; Sulfate; Succinate semialdehyde; 4-Aminobutanoate; L-Noradrenaline; L-Adrenaline; L-Fucose; N-Butyryl-L-homoserine lactone; N-(3-Oxooctanoyl)homoserine lactone; N-Heptanoylhomoserine lactone; N-(3-Hydroxy-7-cis-tetradecenoyl)homoserine lactone; 2-Heptyl-3-hydroxy-quinolone; AI-2; 3',5'-Cyclic diGMP; CAI-1; N-Acyl-L-homoserine lactone; cis-11-Methyl-2-dodecenoic acid; 2-Heptyl-4(1H)-quinolone; N-(4-Coumaroyl)-L-homoserine lactone; (4S)-4-Hydroxy-5-phosphooxypentane-2,3-dione; N-(3-Hydroxybutanoyl)-L-homoserine lactone; N-Hexanoyl-L-homoserine lactone; N-(3-Oxohexanoyl)-L-homoserine lactone; N-Octanoyl-L-homoserine lactone; N-3-Hydroxyoctanoyl-L-homoserine lactone; N-3-Oxo-dodecanoyl-L-homoserine lactone; cis-2-Dodecenoic acid; AIP-1; CSP; CSP; Blp; SHP2; SHP3; cCF10; iCF10; cAD1; iAD1; ComX pheromone; PhrA pentapeptide; PhrC pentapeptide; PhrE pentapeptide; PhrF pentapeptide; PhrG pentapeptide; PhrH pentapeptide; PhrK pentapeptide; NprX peptide; PapR peptide; AIP-2; AIP-3; AIP-4; AgrD peptide; AgrD1 peptide; GBAP; R-THMF

Related pathways
Flagellar assembly
